C3R17 (sirno/niche_expansion_data): Arginine and proline metabolism
Organism: an organism or community that the file does not name
31 reactions and 27 genes.
The model file names no subsystems; reactions are grouped by the subsystem or pathway that their identifiers have in BiGG, VMH, KEGG or MetaCyc, so a group may be only a fragment of its pathway.

1. Acetylornithine deacetylase, EC 3.5.1.16
   N2-Acetyl-L-ornithine + H2O → Acetate + Ornithine  (cytosol)
   Genes: SEED_fig_6666666_289152_peg_1683

2. Ornithine carbamoyltransferase, EC 2.1.3.3
   Carbamoyl phosphate + Ornithine ⇌ L-Citrulline + H+ + Phosphate  (cytosol)
   Genes: SEED_fig_6666666_289152_peg_1685

3. Argininosuccinate synthase, EC 6.3.4.5
   L-Aspartate + ATP + L-Citrulline → AMP + N(omega)-(L-Arginino)succinate + H+ + Diphosphate  (cytosol)
   Genes: SEED_fig_6666666_289152_peg_1691

4. Argininosuccinate lyase, EC 4.3.2.1
   N(omega)-(L-Arginino)succinate ⇌ L-Arginine + Fumarate  (cytosol)
   Genes: SEED_fig_6666666_289152_peg_1681

5. Arginine decarboxylase, EC 4.1.1.19
   L-Arginine + H+ → Agmatine + CO2  (cytosol)
   Genes: SEED_fig_6666666_289152_peg_717

6. Agmatinase, EC 3.5.3.11
   Agmatine + H2O → Putrescine + Urea  (cytosol)
   Genes: SEED_fig_6666666_289152_peg_716

7. Putrescine Transaminase, EC 2.6.1.82
   2-Oxoglutarate + Putrescine → 4-Aminobutanal + L-Glutamate  (cytosol)
   Genes: SEED_fig_6666666_289152_peg_3319

8. Aminobutyraldehyde dehydrogenase, EC 1.2.1.3
   4-Aminobutanal + H2O + NAD+ → 4-Aminobutanoate + 2 H+ + NADH  (cytosol)
   Genes: SEED_fig_6666666_289152_peg_1914 or SEED_fig_6666666_289152_peg_2783 or SEED_fig_6666666_289152_peg_3007

9. N-acetylglutamate synthase, EC 2.3.1.1
   Acetyl-CoA + L-Glutamate → N-Acetyl-L-glutamate + CoA + H+  (cytosol)

10. Acetylglutamate kinase, EC 2.7.2.8
   N-Acetyl-L-glutamate + ATP → N-Acetyl-L-glutamyl 5-phosphate + ADP  (cytosol)
   Genes: SEED_fig_6666666_289152_peg_1684

11. N-acetyl-g-glutamyl-phosphate reductase, EC 1.2.1.38
   N-Acetyl-L-glutamate 5-semialdehyde + NADP+ + Phosphate ⇌ N-Acetyl-L-glutamyl 5-phosphate + H+ + NADPH  (cytosol)
   Genes: SEED_fig_6666666_289152_peg_1690

12. Acetylornithine transaminase, EC 2.6.1.11
   N2-Acetyl-L-ornithine + 2-Oxoglutarate ⇌ N-Acetyl-L-glutamate 5-semialdehyde + L-Glutamate  (cytosol)
   Genes: SEED_fig_6666666_289152_peg_1688 or SEED_fig_6666666_289152_peg_3319

13. N-acetylornithine deacetylase
   N-Acetyl-L-glutamate 5-semialdehyde + H2O → Acetate + L-Glutamate 5-semialdehyde  (cytosol)
   Genes: SEED_fig_6666666_289152_peg_1683

14. L-glutamate 5-semialdehyde dehydratase (spontaneous)
   L-Glutamate 5-semialdehyde → 1-Pyrroline-5-carboxylate + H+ + H2O  (cytosol)
   Genes: none (spontaneous)

15. 1-pyrroline-5-carboxylate dehydrogenase, EC 1.5.1.12
   1-Pyrroline-5-carboxylate + 2 H2O + NAD+ → L-Glutamate + H+ + NADH  (cytosol)
   Genes: SEED_fig_6666666_289152_peg_2435 or SEED_fig_6666666_289152_peg_2899 or SEED_fig_6666666_289152_peg_3607

16. Glutamate 5-kinase, EC 2.7.2.11
   ATP + L-Glutamate → ADP + L-Glutamate 5-phosphate  (cytosol)
   Genes: SEED_fig_6666666_289152_peg_1686

17. Glutamate-5-semialdehyde dehydrogenase, EC 1.2.1.41
   L-Glutamate 5-phosphate + H+ + NADPH → L-Glutamate 5-semialdehyde + NADP+ + Phosphate  (cytosol)
   Genes: SEED_fig_6666666_289152_peg_1687

18. Pyrroline-5-carboxylate reductase, EC 1.5.1.2
   1-Pyrroline-5-carboxylate + 2 H+ + NADPH → NADP+ + L-Proline  (cytosol)
   Genes: SEED_fig_6666666_289152_peg_1689 or SEED_fig_6666666_289152_peg_319

19. Proline dehydrogenase, EC 1.5.99.8
   FAD + L-Proline → 1-Pyrroline-5-carboxylate + FADH2 + H+  (cytosol)
   Genes: SEED_fig_6666666_289152_peg_2435 or SEED_fig_6666666_289152_peg_2899

20. Pyrroline-5-carboxylate reductase(nadh), EC 1.5.99.8
   1-Pyrroline-5-carboxylate + 2 H+ + NADH → NAD+ + L-Proline  (cytosol)
   Genes: SEED_fig_6666666_289152_peg_1689 or SEED_fig_6666666_289152_peg_319

21. Ornithine cyclodeaminase, EC 4.3.1.12
   Ornithine → Ammonium + L-Proline  (cytosol)
   Genes: SEED_fig_6666666_289152_peg_3545

22. Ornithine transaminase, EC 2.6.1.13
   2-Oxoglutarate + Ornithine → L-Glutamate + L-Glutamate 5-semialdehyde  (cytosol)
   Genes: SEED_fig_6666666_289152_peg_1891 or SEED_fig_6666666_289152_peg_3319

23. Aminopeptidase (pro-gly)
   H2O + L-Prolinylglycine → Glycine + L-Proline  (cytosol)
   Genes: SEED_fig_6666666_289152_peg_3351

24. Arginine decarboxylase, EC 4.1.1.19
   L-Arginine + H+ → Agmatine + CO2  (periplasm)
   Genes: SEED_fig_6666666_289152_peg_717

25. Carbamoyl-phosphate synthase (glutamine-hydrolysing), EC 6.3.5.5
   2 ATP + L-Glutamine + H2O + Bicarbonate → 2 ADP + Carbamoyl phosphate + L-Glutamate + 2 H+ + Phosphate  (cytosol)
   Genes: SEED_fig_6666666_289152_peg_2079 or SEED_fig_6666666_289152_peg_216 or (SEED_fig_6666666_289152_peg_2079 and SEED_fig_6666666_289152_peg_216)

26. 5-methylthioribose kinase, EC 2.7.1.100
   5-Methylthio-D-ribose + ATP → ADP + H+ + 5-Methylthio-5-deoxy-D-ribose 1-phosphate  (cytosol)

27. 5-methylthioribose-1-phosphate isomerase, EC 5.3.1.23
   5-Methylthio-5-deoxy-D-ribose 1-phosphate ⇌ 5-Methylthio-5-deoxy-D-ribulose 1-phosphate  (cytosol)

28. 5-Methylthio-5-deoxy-D-ribulose 1-phosphate dehydratase, EC 4.2.1.109
   5-Methylthio-5-deoxy-D-ribulose 1-phosphate → H2O + 2,3-diketo-5-methylthio-1-phosphopentane  (cytosol)

29. 2 3 diketo 5 methylthio 1 phosphopentane degradation reaction
   3 H2O + 2,3-diketo-5-methylthio-1-phosphopentane → Formate + 6 H+ + Phosphate + 2-keto-4-methylthiobutyrate  (cytosol)

30. Succinate-semialdehyde dehydrogenase (NAD), EC 1.2.1.24
   H2O + NAD+ + Succinic semialdehyde → 2 H+ + NADH + Succinate  (cytosol)
   Genes: SEED_fig_6666666_289152_peg_1914 or SEED_fig_6666666_289152_peg_2496 or SEED_fig_6666666_289152_peg_3044

31. Succinate-semialdehyde dehydrogenase (NADP), EC 1.2.1.79
   H2O + NADP+ + Succinic semialdehyde → 2 H+ + NADPH + Succinate  (cytosol)
   Genes: SEED_fig_6666666_289152_peg_1914 or SEED_fig_6666666_289152_peg_2496 or SEED_fig_6666666_289152_peg_3044